One subsystem of SRR9206458.asm1 (Gibbons-Lab/2021_microbiome_course_data), a genome-scale metabolic model of an organism or community that the file does not name: 4 reactions and 3 genes.
The model file names no subsystems; reactions are grouped by the subsystem or pathway that their identifiers have in BiGG, VMH, KEGG or MetaCyc, so a group may be only a fragment of its pathway.

- Geranylgeranyl diphosphate + Isopentenyl diphosphate => All trans Pentaprenyl diphosphate + Diphosphate in the cytosol. Geranylgeranyltranstransferase (EC 2.5.1.81), encoded by k141_23_169 or k141_51_117. Rhea 25694, 25695; KEGG R07475; MetaNetX MNXR100137.
- Isopentenyl diphosphate + All trans Pentaprenyl diphosphate => All trans Hexaprenyl diphosphate + Diphosphate in the cytosol. Trans pentaprenyltranstransferase (EC 2.5.1.-), encoded by k141_23_169. Rhea 22632, 22633; KEGG R05613; MetaNetX MNXR103150.
- 2-C-methyl-D-erythritol 2,4-cyclodiphosphate + Reduced ferredoxin + H+ <=> Oxidized ferredoxin + 1-hydroxy-2-methyl-2-(E)-butenyl 4-diphosphate + H2O in the cytosol. MECDPDH4E, encoded by k141_51_126.
- 2-C-methyl-D-erythritol 2,4-cyclodiphosphate + NADPH => 1-hydroxy-2-methyl-2-(E)-butenyl 4-diphosphate + H2O + NADP+ in the cytosol. 2C-methyl-D-erythritol 2,4 cyclodiphosphate dehydratase, encoded by k141_51_126. MetaNetX MNXR101451.

Subsystem: Terpenoid backbone biosynthesis